Organism: Bos taurus
Category: Metabolic

Reactions
1. NADH + Dihydroxyacetone phosphate + Hydrogen Ion => NAD + Glycerol 3-phosphate; catalysed by Glycerol-3-phosphate dehydrogenase [NAD(+)], cytoplasmic (GPD1)
2. Pentadecanoyl-CoA + Glycerol 3-phosphate => Coenzyme A + LPA(15:0/0:0); catalysed by Dihydroxyacetone phosphate acyltransferase (GNPAT)
3. Transport: LPA(15:0/0:0) [Mitochondrial Outer Membrane] => LPA(15:0/0:0) [Endoplasmic Reticulum Membrane]
4. LPA(15:0/0:0) + gamma-Linolenoyl-CoA => Coenzyme A + PA(15:0/18:3(6Z,9Z,12Z)); catalysed by 1-acyl-sn-glycerol-3-phosphate acyltransferase alpha (AGPAT1)
5. PA(15:0/18:3(6Z,9Z,12Z)) + Water => DG(15:0/18:3(6Z,9Z,12Z)/0:0) + Phosphate; catalysed by Lipin 1 (LPIN1)
6. DG(15:0/18:3(6Z,9Z,12Z)/0:0) + Docosanoyl-CoA => Coenzyme A + TG(15:0/18:3(6Z,9Z,12Z)/22:0); catalysed by Diacylglycerol O-acyltransferase 1 (DGAT1)

Linked pathways
Glycolysis via Dihydroxyacetone phosphate

Proteins
Glycerol-3-phosphate dehydrogenase [NAD(+)], cytoplasmic (GPD1, Q5EA88); Dihydroxyacetone phosphate acyltransferase (GNPAT, A4IF87); Lipin 1 (LPIN1, E1BPE8); Diacylglycerol O-acyltransferase 1 (DGAT1, Q8MK44); 1-acyl-sn-glycerol-3-phosphate acyltransferase alpha (AGPAT1, Q95JH2)

Metabolites
Coenzyme A; DG(15:0/18:3(6Z,9Z,12Z)/0:0); Dihydroxyacetone phosphate; Docosanoyl-CoA; Glycerol 3-phosphate; Hydrogen Ion; LPA(15:0/0:0); NAD; NADH; PA(15:0/18:3(6Z,9Z,12Z)); Pentadecanoyl-CoA; Phosphate; TG(15:0/18:3(6Z,9Z,12Z)/22:0); Water; gamma-Linolenoyl-CoA

Description
A triglyceride (TG, triacylglycerol, TAG, or triacylglyceride) is an ester derived from glycerol and three fatty acids. Triglycerides are the main constituents of body fat in humans and other animals, as well as vegetable fat. They are also present in the blood to enable the bidirectional transference of adipose fat and blood glucose from the liver, and are a major component of human skin oils (Wikipedia). De novo biosynthesis of triglycerides is also known as the phosphatidic acid pathway, and it is mainly associated with the liver and adipose tissue. All membrane-localized enzymes are coloured dark green in the image. First, dihydroxyacetone phosphate (or glycerone phosphate) from glycolysis is used by the cytosolic enzyme glycerol-3-phosphate dehydrogenase [NAD(+)] to synthesize sn-glycerol 3-phosphate. Second, the mitochondrial outer membrane enzyme glycerol-3-phosphate acyltransferase esterifies an acyl-group to the sn-1 position of sn-glycerol 3-phosphate to form 1-acyl-sn-glycerol 3-phosphate (lysophosphatidic acid or LPA). The next three steps are localized to the endoplasmic reticulum membrane. The enzyme 1-acyl-sn-glycerol-3-phosphate acyltransferase converts LPA into phosphatidic acid (1,2-diacyl-sn-glycerol 3-phosphate) by esterifying an acyl-group to the sn-2 position of the glycerol backbone. Next, magnesium-dependent phosphatidate phosphatase catalyzes the conversion of phosphatidic acid into diacylglycerol. Last, the enzyme diacylglycerol O-acyltransferase synthesizes triacylglycerol from diacylglycerol and a fatty acyl-CoA.

Pathway: De Novo Triacylglycerol Biosynthesis TG(15:0/18:3(6Z,9Z,12Z)/22:0) (SMP0073672, PW074688)